One subsystem of AGORA2 Enterococcus faecalis TR197, a genome-scale metabolic model of Enterococcus faecalis TR197, version 2.01: 30 reactions and 40 genes.

- H2O + Salicin 6-phosphate → 2-(Hydroxymethyl)phenol + D-Glucose 6-phosphate in the cytosol. 6-phospho-beta-glucosidase (EC 3.2.1.86), encoded by WOK_RS05745 or WOK_RS12825 or WOK_RS05840 or WOK_RS16665 or WOK_RS14180 or WOK_RS12245 or WOK_RS05750 or WOK_RS11420.
- D-Glucose 6-phosphate ⇌ beta-D-glucose 6-phosphate in the cytosol. alpha-D-Glucose 6-phosphate ketol-isomerase (EC 5.3.1.9), encoded by WOK_RS12270.
- beta-D-glucose 6-phosphate ⇌ D-Fructose 6-phosphate in the cytosol. beta-D-Glucose 6-phosphate ketol-isomerase (EC 5.3.1.9), encoded by WOK_RS12270.
- ATP + D-Fructose 6-phosphate → ADP + D-Fructose 1,6-bisphosphate + H+ in the cytosol. Phosphofructokinase (EC 2.7.1.11), encoded by 1169307.3.1199_22.peg.
- D-Fructose 1,6-bisphosphate ⇌ Dihydroxyacetone phosphate + Glyceraldehyde 3-phosphate in the cytosol. Fructose-Bisphosphate Aldolase (EC 4.1.2.13), encoded by 1169307.3.1316_5.peg.
- Dihydroxyacetone phosphate ⇌ Glyceraldehyde 3-phosphate in the cytosol. Triose-Phosphate Isomerase (EC 5.3.1.1), encoded by 1169307.3.2142_45.peg.
- Glyceraldehyde 3-phosphate + NAD+ + phosphate ⇌ 3-Phospho-D-glyceroyl phosphate + H+ + NADH in the cytosol. Glyceraldehyde-3-Phosphate Dehydrogenase (EC 1.2.1.12, 1.2.1.59), no gene assigned.
- 3-Phospho-D-glycerate + ATP ⇌ 3-Phospho-D-glyceroyl phosphate + ADP in the cytosol. Phosphoglycerate Kinase (EC 2.7.2.3), encoded by 1169307.3.2143_30.peg.
- D-Fructose 1,6-bisphosphate + H2O → D-Fructose 6-phosphate + phosphate in the cytosol. Fructose-Bisphosphatase (EC 3.1.3.11), encoded by 1169307.3.1602_9.peg.
- D-Glucose 6-phosphate ⇌ D-Fructose 6-phosphate in the cytosol. Glucose-6-Phosphate Isomerase (EC 5.3.1.9), encoded by 1169307.3.1588_27.peg.
- beta D-Glucose 1-phosphate ⇌ beta-D-glucose 6-phosphate in the cytosol. phosphoglucomutase (EC 5.4.2.2), encoded by WOK_RS09510 or WOK_RS20120.
- D-Glucose 1-phosphate ⇌ D-Glucose 6-phosphate in the cytosol. Phosphoglucomutase (EC 5.4.2.2, 5.4.2.5, 5.4.2.8), no gene assigned.
- H2O + Salicin 6-phosphate → 2-(Hydroxymethyl)phenol + beta-D-glucose 6-phosphate in the cytosol. Salicin 6 phosphate glucohydrolase (EC 3.2.1.86), encoded by WOK_RS05840 or WOK_RS12825 or WOK_RS05745 or WOK_RS14180 or WOK_RS16665 or WOK_RS11420 or WOK_RS05750 or WOK_RS12245.
- Arbutin 6-phosphate + H2O → D-Glucose 6-phosphate + Hydroquinone in the cytosol. Arbutin 6-phosphate glucohydrolase (EC 3.2.1.86), encoded by WOK_RS12245 or WOK_RS05750 or WOK_RS11420 or WOK_RS16665 or WOK_RS14180 or WOK_RS12825 or WOK_RS05745 or WOK_RS05840.
- Arbutin 6-phosphate + H2O → beta-D-glucose 6-phosphate + Hydroquinone in the cytosol. Arbutin 6-phosphate glucohydrolase (EC 3.2.1.86), encoded by WOK_RS05840 or WOK_RS12825 or WOK_RS05745 or WOK_RS14180 or WOK_RS16665 or WOK_RS11420 or WOK_RS12245 or WOK_RS05750.
- Acetate + ATP + CoA → Acetyl-CoA + AMP + Diphosphate in the cytosol. Acetyl Coenzyme A Synthetase (EC 6.2.1.1), no gene assigned.
- S-Acetyldihydrolipoamide + CoA ⇌ Acetyl-CoA + dihydrolipoamide in the cytosol. pyruvate dehydrogenase (dihydrolipoamide) reversible (EC 2.3.1.12), encoded by WOK_RS11970.
- dihydrolipoamide + NAD+ → H+ + lipoamide + NADH in the cytosol. pyruvate dehydrogenase (dihydrolipoamide dehydrogenase) (EC 1.8.1.4), encoded by WOK_RS13080 or WOK_RS11975 or WOK_RS19010.
- Ethanol + NAD+ ⇌ Acetaldehyde + H+ + NADH in the cytosol. alcohol dehydrogenase (ethanol) (EC 1.1.1.1, 1.1.1.71), encoded by WOK_RS13855 or WOK_RS09235 or WOK_RS12960.
- 6-Phospho-beta-D-glucosyl-(1,4)-D-glucose + H2O → D-Glucose 6-phosphate + D-glucose in the cytosol. 6-phospho-beta-glucosidase (EC 3.2.1.86), encoded by WOK_RS11420 or WOK_RS12245 or WOK_RS05750 or WOK_RS05840 or WOK_RS05745 or WOK_RS12825 or WOK_RS14180 or WOK_RS16665.
- beta D-glucose ⇌ D-glucose in the cytosol. aldose 1-epimerase (glucose), reversible (EC 5.1.3.3), encoded by WOK_RS09505 or WOK_RS10430.
- ATP + D-glucose → ADP + D-Glucose 6-phosphate + H+ in the cytosol. Hexokinase (D-Glucose:ATP) (EC 2.7.1.1, 2.7.1.2), encoded by WOK_RS18140 or WOK_RS14140.
- D-Glycerate 2-phosphate ⇌ H2O + Phosphoenolpyruvate in the cytosol. Enolase (EC 4.2.1.11), encoded by 1169307.3.2141_3.peg.
- ADP + H+ + Phosphoenolpyruvate → ATP + Pyruvate in the cytosol. Pyruvate Kinase (EC 2.7.1.40), encoded by 1169307.3.1200_36.peg.
- L-lactate + NAD+ ⇌ H+ + NADH + Pyruvate in the cytosol. L-Lactate Dehydrogenase (EC 1.1.1.27), encoded by WOK_RS05575 or WOK_RS07850.
- ATP + phosphate + Pyruvate → AMP + H+ + Phosphoenolpyruvate + Diphosphate in the cytosol. Pyruvate,phosphate dikinase. (EC 2.7.9.1), encoded by WOK_RS10130.
- ATP + D-Fructose 1-phosphate → ADP + D-Fructose 1,6-bisphosphate + H+ in the cytosol. fructose-1-phosphate kinase (EC 2.7.1.56), encoded by (WOK_RS08225 or WOK_RS08105) and (WOK_RS13765 or WOK_RS08105 or WOK_RS14125).
- ATP + beta D-glucose → ADP + beta-D-glucose 6-phosphate + H+ in the cytosol. ATPD-glucose 6-phosphotransferase (EC 2.7.1.1), encoded by WOK_RS18140 or WOK_RS14140.
- ATP + D-Tagatose 6-phosphate → ADP + H+ + D-Tagatose 1,6-biphosphate in the cytosol. Phosphofructokinase (EC 2.7.1.11), encoded by ((WOK_RS13765 or WOK_RS08105 or WOK_RS14125) and (WOK_RS08105 or WOK_RS08225)) or WOK_RS10240.
- D-Glycerate 2-phosphate ⇌ 3-Phospho-D-glycerate in the cytosol. Phosphoglycerate Mutase (EC 5.4.2.1, 5.4.2.11, 5.4.2.12), encoded by 1169307.3.215_33.peg or 1169307.3.651_33.peg.

Genes: WOK_RS05745, WOK_RS12825, WOK_RS05840, WOK_RS16665, WOK_RS14180, WOK_RS12245, WOK_RS05750, WOK_RS11420, WOK_RS13855, WOK_RS09235, WOK_RS12960, 1169307.3.2141_3.peg, 1169307.3.1316_5.peg, 1169307.3.1602_9.peg, WOK_RS08225, WOK_RS08105, WOK_RS13765, WOK_RS14125, WOK_RS12270, WOK_RS09505, WOK_RS10430, WOK_RS18140, WOK_RS14140, WOK_RS05575, WOK_RS07850, WOK_RS11970, WOK_RS13080, WOK_RS11975, WOK_RS19010, 1169307.3.1199_22.peg, WOK_RS10240, 1169307.3.1588_27.peg, 1169307.3.2143_30.peg, 1169307.3.215_33.peg, 1169307.3.651_33.peg, WOK_RS09510, WOK_RS20120, WOK_RS10130, 1169307.3.1200_36.peg, 1169307.3.2142_45.peg

Subsystem: Glycolysis/gluconeogenesis